One subsystem of AGORA2 Mycobacterium abscessus M152, a genome-scale metabolic model of Mycobacterium abscessus M152, version 2.01: 12 reactions and 17 genes.
Reactions are grouped by the subsystem they have in other AGORA2 strains.

reaction | equation | compartment | EC | gene rule | PMID
adenylsuccinate lyase | N6-(1,2-Dicarboxyethyl)-AMP ⇌ AMP + Fumarate | cytoplasm | 4.3.2.2 | Y1I_RS0113215 | -
adenylosuccinate lyase | (S)-2-[5-Amino-1-(5-phospho-D-ribosyl)imidazole-4-carboxamido]succinate ⇌ 5-Amino-1-(5-Phospho-D-ribosyl)imidazole-4-carboxamide + Fumarate | cytoplasm | 4.3.2.2 | Y1I_RS0113215 | -
Phosphoribosylaminoimidazolecarboxamide Formyltransferase | 10-Formyltetrahydrofolate + 5-Amino-1-(5-Phospho-D-ribosyl)imidazole-4-carboxamide ⇌ 5-Formamido-1-(5-phospho-D-ribosyl)imidazole-4-carboxamide + 5,6,7,8-Tetrahydrofolate | cytoplasm | 2.1.2.3 | 1176125.3.3913_12.peg | -
IMP Cyclohydrolase | H2O + IMP ⇌ 5-Formamido-1-(5-phospho-D-ribosyl)imidazole-4-carboxamide | cytoplasm | 2.1.2.3, 3.5.4.10 | 1176125.3.3913_12.peg | -
Glutamine Phosphoribosyldiphosphate Amidotransferase | L-glutamine + H2O + 5-Phospho-alpha-D-ribose 1-diphosphate → L-glutamate + Diphosphate + 5-Phospho-beta-D-ribosylamine | cytoplasm | 2.4.2.14 | 1176125.3.2667.peg | -
phosphoribosylglycinamide synthetase | ATP + Glycine + 5-Phospho-beta-D-ribosylamine → ADP + N1-(5-Phospho-D-ribosyl)glycinamide + H+ + phosphate | cytoplasm | 6.3.4.13 | 1176125.3.2635.peg | -
phosphoribosylglycinamide formyltransferase, irreversible | 10-Formyltetrahydrofolate + N1-(5-Phospho-D-ribosyl)glycinamide → N2-Formyl-N1-(5-phospho-D-ribosyl)glycinamide + H+ + 5,6,7,8-Tetrahydrofolate | cytoplasm | 2.1.2.2 | 1176125.3.1389_3.peg or 1176125.3.2285_4.peg or 1176125.3.3069_4.peg or 1176125.3.3912_3.peg | -
Phosphoribosylformylglycinamidine Synthase | ATP + N2-Formyl-N1-(5-phospho-D-ribosyl)glycinamide + L-glutamine + H2O → ADP + 2-(Formamido)-N1-(5-phospho-D-ribosyl)acetamidine + L-glutamate + H+ + phosphate | cytoplasm | 6.3.5.3 | 1176125.3.2650_7.peg or 1176125.3.2651_6.peg or 1176125.3.2661_5.peg | -
phosphoribosylaminoimidazole synthase | ATP + 2-(Formamido)-N1-(5-phospho-D-ribosyl)acetamidine → ADP + 5-amino-1-(5-phospho-D-ribosyl)imidazole + 2 H+ + phosphate | cytoplasm | 6.3.3.1 | 1176125.3.2683_8.peg | -
Phosphoribosylaminoimidazole carboxylase | 5-amino-1-(5-phospho-D-ribosyl)imidazole + ATP + Bicarbonate → 5-amino-1-(5-phospho-D-ribosyl)imidazole-4-carboxylate + ADP + H+ + phosphate | cytoplasm | 4.1.1.21 | 1176125.3.1582_22.peg or 1176125.3.1583_9.peg | -
phosphoribosylaminoimidazolesuccinocarboxamide synthase | 5-amino-1-(5-phospho-D-ribosyl)imidazole-4-carboxylate + L-aspartate + ATP → (S)-2-[5-Amino-1-(5-phospho-D-ribosyl)imidazole-4-carboxamido]succinate + ADP + H+ + phosphate | cytoplasm | 6.3.2.6 | 1176125.3.2642_10.peg | -
GAR transformylase-T | ATP + Formate + N1-(5-Phospho-D-ribosyl)glycinamide → ADP + N2-Formyl-N1-(5-phospho-D-ribosyl)glycinamide + H+ + phosphate | cytoplasm | 2.1.2.- | Y1I_RS0111455 or Y1I_RS0115335 | -

Genes: Y1I_RS0113215, 1176125.3.3913_12.peg, 1176125.3.1582_22.peg, 1176125.3.1583_9.peg, 1176125.3.1389_3.peg, 1176125.3.2285_4.peg, 1176125.3.3069_4.peg, 1176125.3.3912_3.peg, Y1I_RS0111455, Y1I_RS0115335, 1176125.3.2667.peg, 1176125.3.2635.peg, 1176125.3.2683_8.peg, 1176125.3.2642_10.peg, 1176125.3.2650_7.peg, 1176125.3.2651_6.peg, 1176125.3.2661_5.peg

Subsystem: Purine synthesis